RECON1 (escher/escher.github.io): Oxidative Phosphorylation (part 1 of 2)
Organism: Homo sapiens
5 reactions and 37 genes.
The model file names no subsystems; reactions are grouped by the subsystem or pathway that their identifiers have in BiGG, VMH, KEGG or MetaCyc, so a group may be only a fragment of its pathway.

1. cytochrome c oxidase, mitochondrial Complex IV (CYOOm2), EC 1.9.3.1
   O2 [mitochondrion] + 8 H+ [mitochondrion] + 4 Ferrocytochrome C [mitochondrion] → 2 H2O [mitochondrion] + 4 Ferricytochrome c [mitochondrion] + 4 h(c) [cytosol]

2. thioredoxin reductase (NADPH) (TRDR), EC 1.6.4.5, 1.8.1.9
   Oxidized thioredoxin + NADPH + h(c) → NADP+ + Reduced thioredoxin  (cytosol)
   Genes: TXNRD1 or TXNRD1 or TXNRD1 or TXNRD1

3. ATP synthase (four protons for one ATP) (ATPS4m), EC 3.6.3.14
   Phosphate [mitochondrion] + ADP [mitochondrion] + 4 h(c) [cytosol] → ATP [mitochondrion] + H2O [mitochondrion] + 3 H+ [mitochondrion]
   Genes: (ATP5F1A and ATP5F1B and ATP5F1C and ATP5F1D and ATP5F1E) or (ATP5F1A and ATP5F1B and ATP5F1C and ATP5F1D and ATP5F1E) or (ATP5F1A and ATP5F1B and ATP5F1C and ATP5F1D and ATP5F1E) or (ATP5F1A and ATP5F1B and ATP5F1C and ATP5F1D and ATP5F1E) or (ATP5F1A and ATP5F1B and ATP5F1C and ATP5F1D and ATP5F1E) or (ATP5F1A and ATP5F1B and ATP5F1C and ATP5F1D and ATP5F1E) or (ATP5F1A and ATP5F1B and ATP5F1C and ATP5F1D and ATP5F1E) or (ATP5F1A and ATP5F1B and ATP5F1C and ATP5F1D and ATP5F1E) or (ATP5F1A and ATP5F1B and ATP5F1C and ATP5F1D and ATP5F1E) or (ATP5F1A and ATP5F1B and ATP5F1C and ATP5F1D and ATP5F1E) or (ATP5F1A and ATP5F1B and ATP5F1C and ATP5F1D and ATP5F1E) or (ATP5F1A and ATP5F1B and ATP5F1C and ATP5F1D and ATP5F1E) or (ATP5F1A and ATP5F1B and ATP5F1C and ATP5F1D and ATP5F1E) or (ATP5F1A and ATP5F1B and ATP5F1C and ATP5F1D and ATP5F1E) or (ATP5F1A and ATP5F1B and ATP5F1C and ATP5F1D and ATP5F1E) or (ATP5F1A and ATP5F1B and ATP5F1C and ATP5F1D and ATP5F1E) or (ATP5F1A and ATP5F1B and ATP5F1C and ATP5F1D and ATP5F1E) or (ATP5F1A and ATP5F1B and ATP5F1C and ATP5F1D and ATP5F1E) or (ATP5F1A and ATP5F1B and ATP5F1C and ATP5F1D and ATP5F1E) or (ATP5F1A and ATP5F1B and ATP5F1C and ATP5F1D and ATP5F1E) or (ATP5F1A and ATP5F1B and ATP5F1C and ATP5F1D and ATP5F1E) or (ATP5F1A and ATP5F1B and ATP5F1C and ATP5F1D and ATP5F1E) or (ATP5F1A and ATP5F1B and ATP5F1C and ATP5F1D and ATP5F1E) or (ATP5F1A and ATP5F1B and ATP5F1C and ATP5F1D and ATP5F1E) or (ATP5PD and ATP5MG and NSF and ATP5PB and ATP5MC1 and ATP5ME and ATP5PF and ATP5MF) or (ATP5PD and ATP5MG and NSF and ATP5PB and ATP5MC3 and ATP5ME and ATP5PF and ATP5MF) or (ATP5PD and ATP5MG and NSF and ATP5PB and ATP5MC3 and ATP5ME and ATP5PF and ATP5MF) or (ATP5PD and ATP5MG and NSF and ATP5PB and ATP5MC1 and ATP5ME and ATP5PF and ATP5MF) or (ATP5PD and ATP5MG and NSF and ATP5PB and ATP5MC2 and ATP5ME and ATP5PF and ATP5MF) or (ATP5PD and ATP5MG and NSF and ATP5PB and ATP5MC1 and ATP5ME and ATP5PF and ATP5MF) or (ATP5PD and ATP5MG and NSF and ATP5PB and ATP5MC3 and ATP5ME and ATP5PF and ATP5MF) or (ATP5PD and ATP5MG and NSF and ATP5PB and ATP5MC1 and ATP5ME and ATP5PF and ATP5MF) or (ATP5PD and ATP5MG and NSF and ATP5PB and ATP5MC3 and ATP5ME and ATP5PF and ATP5MF) or (ATP5PD and ATP5MG and NSF and ATP5PB and ATP5MC2 and ATP5ME and ATP5PF and ATP5MF) or (ATP5PD and ATP5MG and NSF and ATP5PB and ATP5MC1 and ATP5ME and ATP5PF and ATP5MF) or (ATP5PD and ATP5MG and NSF and ATP5PB and ATP5MC1 and ATP5ME and ATP5PF and ATP5MF) or (ATP5PD and ATP5MG and NSF and ATP5PB and ATP5MC3 and ATP5ME and ATP5PF and ATP5MF) or (ATP5PD and ATP5MG and NSF and ATP5PB and ATP5MC1 and ATP5ME and ATP5PF and ATP5MF) or (ATP5PD and ATP5MG and NSF and ATP5PB and ATP5MC3 and ATP5ME and ATP5PF and ATP5MF) or (ATP5PD and ATP5MG and NSF and ATP5PB and ATP5MC3 and ATP5ME and ATP5PF and ATP5MF) or (ATP5PD and ATP5MG and NSF and ATP5PB and ATP5MC3 and ATP5ME and ATP5PF and ATP5MF) or (ATP5PD and ATP5MG and NSF and ATP5PB and ATP5MC1 and ATP5ME and ATP5PF and ATP5MF) or (ATP5PD and ATP5MG and NSF and ATP5PB and ATP5MC3 and ATP5ME and ATP5PF and ATP5MF) or (ATP5PD and ATP5MG and NSF and ATP5PB and ATP5MC2 and ATP5ME and ATP5PF and ATP5MF) or (ATP5PD and ATP5MG and NSF and ATP5PB and ATP5MC2 and ATP5ME and ATP5PF and ATP5MF) or (ATP5PD and ATP5MG and NSF and ATP5PB and ATP5MC1 and ATP5ME and ATP5PF and ATP5MF) or (ATP5PD and ATP5MG and NSF and ATP5PB and ATP5MC2 and ATP5ME and ATP5PF and ATP5MF) or (ATP5PD and ATP5MG and NSF and ATP5PB and ATP5MC2 and ATP5ME and ATP5PF and ATP5MF) or (ATP5PD and ATP5MG and NSF and ATP5PB and ATP5MC1 and ATP5ME and ATP5PF and ATP5MF) or (ATP5PD and ATP5MG and NSF and ATP5PB and ATP5MC1 and ATP5ME and ATP5PF and ATP5MF) or (ATP5PD and ATP5MG and NSF and ATP5PB and ATP5MC3 and ATP5ME and ATP5PF and ATP5MF) or (ATP5PD and ATP5MG and NSF and ATP5PB and ATP5MC1 and ATP5ME and ATP5PF and ATP5MF) or (ATP5PD and ATP5MG and NSF and ATP5PB and ATP5MC2 and ATP5ME and ATP5PF and ATP5MF) or (ATP5PD and ATP5MG and NSF and ATP5PB and ATP5MC3 and ATP5ME and ATP5PF and ATP5MF) or (ATP5PD and ATP5MG and NSF and ATP5PB and ATP5MC1 and ATP5ME and ATP5PF and ATP5MF) or (ATP5PD and ATP5MG and NSF and ATP5PB and ATP5MC1 and ATP5ME and ATP5PF and ATP5MF) or (ATP5PD and ATP5MG and NSF and ATP5PB and ATP5MC2 and ATP5ME and ATP5PF and ATP5MF) or (ATP5PD and ATP5MG and NSF and ATP5PB and ATP5MC2 and ATP5ME and ATP5PF and ATP5MF) or (ATP5PD and ATP5MG and NSF and ATP5PB and ATP5MC2 and ATP5ME and ATP5PF and ATP5MF) or (ATP5PD and ATP5MG and NSF and ATP5PB and ATP5MC2 and ATP5ME and ATP5PF and ATP5MF) or (ATP5PD and ATP5MG and NSF and ATP5PB and ATP5MC1 and ATP5ME and ATP5PF and ATP5MF) or (ATP5PD and ATP5MG and NSF and ATP5PB and ATP5MC3 and ATP5ME and ATP5PF and ATP5MF) or (ATP5PD and ATP5MG and NSF and ATP5PB and ATP5MC2 and ATP5ME and ATP5PF and ATP5MF) or (ATP5PD and ATP5MG and NSF and ATP5PB and ATP5MC3 and ATP5ME and ATP5PF and ATP5MF) or (ATP5PD and ATP5MG and NSF and ATP5PB and ATP5MC3 and ATP5ME and ATP5PF and ATP5MF) or (ATP5PD and ATP5MG and NSF and ATP5PB and ATP5MC1 and ATP5ME and ATP5PF and ATP5MF) or (ATP5PD and ATP5MG and NSF and ATP5PB and ATP5MC1 and ATP5ME and ATP5PF and ATP5MF) or (ATP5PD and ATP5MG and NSF and ATP5PB and ATP5MC3 and ATP5ME and ATP5PF and ATP5MF) or (ATP5PD and ATP5MG and NSF and ATP5PB and ATP5MC3 and ATP5ME and ATP5PF and ATP5MF) or (ATP5PD and ATP5MG and NSF and ATP5PB and ATP5MC3 and ATP5ME and ATP5PF and ATP5MF) or (ATP5PD and ATP5MG and NSF and ATP5PB and ATP5MC3 and ATP5ME and ATP5PF and ATP5MF) or (ATP5PD and ATP5MG and NSF and ATP5PB and ATP5MC1 and ATP5ME and ATP5PF and ATP5MF) or (ATP5PD and ATP5MG and NSF and ATP5PB and ATP5MC2 and ATP5ME and ATP5PF and ATP5MF) or (ATP5PD and ATP5MG and NSF and ATP5PB and ATP5MC1 and ATP5ME and ATP5PF and ATP5MF) or (ATP5PD and ATP5MG and NSF and ATP5PB and ATP5MC3 and ATP5ME and ATP5PF and ATP5MF) or (ATP5PD and ATP5MG and NSF and ATP5PB and ATP5MC2 and ATP5ME and ATP5PF and ATP5MF) or (ATP5PD and ATP5MG and NSF and ATP5PB and ATP5MC3 and ATP5ME and ATP5PF and ATP5MF) or (ATP5PD and ATP5MG and NSF and ATP5PB and ATP5MC2 and ATP5ME and ATP5PF and ATP5MF) or (ATP5PD and ATP5MG and NSF and ATP5PB and ATP5MC1 and ATP5ME and ATP5PF and ATP5MF) or (ATP5PD and ATP5MG and NSF and ATP5PB and ATP5MC3 and ATP5ME and ATP5PF and ATP5MF) or (ATP5PD and ATP5MG and NSF and ATP5PB and ATP5MC2 and ATP5ME and ATP5PF and ATP5MF) or (ATP5PD and ATP5MG and NSF and ATP5PB and ATP5MC1 and ATP5ME and ATP5PF and ATP5MF) or (ATP5PD and ATP5MG and NSF and ATP5PB and ATP5MC1 and ATP5ME and ATP5PF and ATP5MF) or (ATP5PD and ATP5MG and NSF and ATP5PB and ATP5MC3 and ATP5ME and ATP5PF and ATP5MF) or (ATP5PD and ATP5MG and NSF and ATP5PB and ATP5MC3 and ATP5ME and ATP5PF and ATP5MF) or (ATP5PD and ATP5MG and NSF and ATP5PB and ATP5MC2 and ATP5ME and ATP5PF and ATP5MF) or (ATP5PD and ATP5MG and NSF and ATP5PB and ATP5MC3 and ATP5ME and ATP5PF and ATP5MF) or (ATP5PD and ATP5MG and NSF and ATP5PB and ATP5MC2 and ATP5ME and ATP5PF and ATP5MF) or (ATP5PD and ATP5MG and NSF and ATP5PB and ATP5MC2 and ATP5ME and ATP5PF and ATP5MF) or (ATP5PD and ATP5MG and NSF and ATP5PB and ATP5MC3 and ATP5ME and ATP5PF and ATP5MF) or (ATP5PD and ATP5MG and NSF and ATP5PB and ATP5MC3 and ATP5ME and ATP5PF and ATP5MF) or (ATP5PD and ATP5MG and NSF and ATP5PB and ATP5MC3 and ATP5ME and ATP5PF and ATP5MF) or (ATP5PD and ATP5MG and NSF and ATP5PB and ATP5MC1 and ATP5ME and ATP5PF and ATP5MF) or (ATP5PD and ATP5MG and NSF and ATP5PB and ATP5MC3 and ATP5ME and ATP5PF and ATP5MF) or (ATP5PD and ATP5MG and NSF and ATP5PB and ATP5MC3 and ATP5ME and ATP5PF and ATP5MF) or (ATP5PD and ATP5MG and NSF and ATP5PB and ATP5MC3 and ATP5ME and ATP5PF and ATP5MF) or (ATP5PD and ATP5MG and NSF and ATP5PB and ATP5MC2 and ATP5ME and ATP5PF and ATP5MF) or (ATP5PD and ATP5MG and NSF and ATP5PB and ATP5MC1 and ATP5ME and ATP5PF and ATP5MF) or (ATP5PD and ATP5MG and NSF and ATP5PB and ATP5MC2 and ATP5ME and ATP5PF and ATP5MF) or (ATP5PD and ATP5MG and NSF and ATP5PB and ATP5MC1 and ATP5ME and ATP5PF and ATP5MF) or (ATP5PD and ATP5MG and NSF and ATP5PB and ATP5MC3 and ATP5ME and ATP5PF and ATP5MF) or (ATP5PD and ATP5MG and NSF and ATP5PB and ATP5MC2 and ATP5ME and ATP5PF and ATP5MF) or (ATP5PD and ATP5MG and NSF and ATP5PB and ATP5MC1 and ATP5ME and ATP5PF and ATP5MF) or (ATP5PD and ATP5MG and NSF and ATP5PB and ATP5MC1 and ATP5ME and ATP5PF and ATP5MF) or (ATP5PD and ATP5MG and NSF and ATP5PB and ATP5MC3 and ATP5ME and ATP5PF and ATP5MF) or (ATP5PD and ATP5MG and NSF and ATP5PB and ATP5MC3 and ATP5ME and ATP5PF and ATP5MF) or (ATP5PD and ATP5MG and NSF and ATP5PB and ATP5MC3 and ATP5ME and ATP5PF and ATP5MF) or (ATP5PD and ATP5MG and NSF and ATP5PB and ATP5MC2 and ATP5ME and ATP5PF and ATP5MF) or (ATP5PD and ATP5MG and NSF and ATP5PB and ATP5MC3 and ATP5ME and ATP5PF and ATP5MF) or (ATP5PD and ATP5MG and NSF and ATP5PB and ATP5MC2 and ATP5ME and ATP5PF and ATP5MF) or (ATP5PD and ATP5MG and NSF and ATP5PB and ATP5MC3 and ATP5ME and ATP5PF and ATP5MF) or (ATP5PD and ATP5MG and NSF and ATP5PB and ATP5MC2 and ATP5ME and ATP5PF and ATP5MF) or (ATP5PD and ATP5MG and NSF and ATP5PB and ATP5MC3 and ATP5ME and ATP5PF and ATP5MF) or (ATP5PD and ATP5MG and NSF and ATP5PB and ATP5MC1 and ATP5ME and ATP5PF and ATP5MF) or (ATP5PD and ATP5MG and NSF and ATP5PB and ATP5MC3 and ATP5ME and ATP5PF and ATP5MF) or (ATP5PD and ATP5MG and NSF and ATP5PB and ATP5MC3 and ATP5ME and ATP5PF and ATP5MF) or (ATP5PD and ATP5MG and NSF and ATP5PB and ATP5MC3 and ATP5ME and ATP5PF and ATP5MF) or (ATP5PD and ATP5MG and NSF and ATP5PB and ATP5MC3 and ATP5ME and ATP5PF and ATP5MF) or (ATP5PD and ATP5MG and NSF and ATP5PB and ATP5MC1 and ATP5ME and ATP5PF and ATP5MF) or (ATP5PD and ATP5MG and NSF and ATP5PB and ATP5MC3 and ATP5ME and ATP5PF and ATP5MF) or (ATP5PD and ATP5MG and NSF and ATP5PB and ATP5MC3 and ATP5ME and ATP5PF and ATP5MF) or (ATP5PD and ATP5MG and NSF and ATP5PB and ATP5MC2 and ATP5ME and ATP5PF and ATP5MF) or (ATP5PD and ATP5MG and NSF and ATP5PB and ATP5MC1 and ATP5ME and ATP5PF and ATP5MF) or (ATP5PD and ATP5MG and NSF and ATP5PB and ATP5MC3 and ATP5ME and ATP5PF and ATP5MF) or (ATP5PD and ATP5MG and NSF and ATP5PB and ATP5MC3 and ATP5ME and ATP5PF and ATP5MF) or (ATP5PD and ATP5MG and NSF and ATP5PB and ATP5MC1 and ATP5ME and ATP5PF and ATP5MF) or (ATP5PD and ATP5MG and NSF and ATP5PB and ATP5MC3 and ATP5ME and ATP5PF and ATP5MF) or (ATP5PD and ATP5MG and NSF and ATP5PB and ATP5MC3 and ATP5ME and ATP5PF and ATP5MF) or (ATP5PD and ATP5MG and NSF and ATP5PB and ATP5MC2 and ATP5ME and ATP5PF and ATP5MF) or (ATP5PD and ATP5MG and NSF and ATP5PB and ATP5MC1 and ATP5ME and ATP5PF and ATP5MF) or (ATP5PD and ATP5MG and NSF and ATP5PB and ATP5MC1 and ATP5ME and ATP5PF and ATP5MF) or (ATP5PD and ATP5MG and NSF and ATP5PB and ATP5MC1 and ATP5ME and ATP5PF and ATP5MF) or (ATP5PD and ATP5MG and NSF and ATP5PB and ATP5MC2 and ATP5ME and ATP5PF and ATP5MF) or (ATP5PD and ATP5MG and NSF and ATP5PB and ATP5MC3 and ATP5ME and ATP5PF and ATP5MF) or (ATP5PD and ATP5MG and NSF and ATP5PB and ATP5MC3 and ATP5ME and ATP5PF and ATP5MF) or (ATP5PD and ATP5MG and NSF and ATP5PB and ATP5MC2 and ATP5ME and ATP5PF and ATP5MF) or (ATP5PD and ATP5MG and NSF and ATP5PB and ATP5MC3 and ATP5ME and ATP5PF and ATP5MF) or (ATP5PD and ATP5MG and NSF and ATP5PB and ATP5MC3 and ATP5ME and ATP5PF and ATP5MF) or (ATP5PD and ATP5MG and NSF and ATP5PB and ATP5MC2 and ATP5ME and ATP5PF and ATP5MF) or (ATP5PD and ATP5MG and NSF and ATP5PB and ATP5MC3 and ATP5ME and ATP5PF and ATP5MF) or (ATP5PD and ATP5MG and NSF and ATP5PB and ATP5MC3 and ATP5ME and ATP5PF and ATP5MF) or (ATP5PD and ATP5MG and NSF and ATP5PB and ATP5MC2 and ATP5ME and ATP5PF and ATP5MF) or (ATP5PD and ATP5MG and NSF and ATP5PB and ATP5MC3 and ATP5ME and ATP5PF and ATP5MF) or (ATP5PD and ATP5MG and NSF and ATP5PB and ATP5MC1 and ATP5ME and ATP5PF and ATP5MF) or (ATP5PD and ATP5MG and NSF and ATP5PB and ATP5MC3 and ATP5ME and ATP5PF and ATP5MF) or (ATP5PD and ATP5MG and NSF and ATP5PB and ATP5MC3 and ATP5ME and ATP5PF and ATP5MF) or (ATP5PD and ATP5MG and NSF and ATP5PB and ATP5MC3 and ATP5ME and ATP5PF and ATP5MF) or (ATP5PD and ATP5MG and NSF and ATP5PB and ATP5MC1 and ATP5ME and ATP5PF and ATP5MF) or (ATP5PD and ATP5MG and NSF and ATP5PB and ATP5MC1 and ATP5ME and ATP5PF and ATP5MF) or (ATP5PD and ATP5MG and NSF and ATP5PB and ATP5MC2 and ATP5ME and ATP5PF and ATP5MF) or (ATP5PD and ATP5MG and NSF and ATP5PB and ATP5MC3 and ATP5ME and ATP5PF and ATP5MF) or (ATP5PD and ATP5MG and NSF and ATP5PB and ATP5MC2 and ATP5ME and ATP5PF and ATP5MF) or (ATP5PD and ATP5MG and NSF and ATP5PB and ATP5MC2 and ATP5ME and ATP5PF and ATP5MF) or (ATP5PD and ATP5MG and NSF and ATP5PB and ATP5MC2 and ATP5ME and ATP5PF and ATP5MF) or (ATP5PD and ATP5MG and NSF and ATP5PB and ATP5MC3 and ATP5ME and ATP5PF and ATP5MF) or (ATP5PD and ATP5MG and NSF and ATP5PB and ATP5MC1 and ATP5ME and ATP5PF and ATP5MF) or (ATP5PD and ATP5MG and NSF and ATP5PB and ATP5MC2 and ATP5ME and ATP5PF and ATP5MF) or (ATP5PD and ATP5MG and NSF and ATP5PB and ATP5MC1 and ATP5ME and ATP5PF and ATP5MF) or (ATP5PD and ATP5MG and NSF and ATP5PB and ATP5MC2 and ATP5ME and ATP5PF and ATP5MF) or (ATP5PD and ATP5MG and NSF and ATP5PB and ATP5MC3 and ATP5ME and ATP5PF and ATP5MF) or (ATP5PD and ATP5MG and NSF and ATP5PB and ATP5MC3 and ATP5ME and ATP5PF and ATP5MF) or (ATP5PD and ATP5MG and NSF and ATP5PB and ATP5MC2 and ATP5ME and ATP5PF and ATP5MF) or (ATP5PD and ATP5MG and NSF and ATP5PB and ATP5MC2 and ATP5ME and ATP5PF and ATP5MF) or (ATP5PD and ATP5MG and NSF and ATP5PB and ATP5MC1 and ATP5ME and ATP5PF and ATP5MF) or (ATP5PD and ATP5MG and NSF and ATP5PB and ATP5MC2 and ATP5ME and ATP5PF and ATP5MF) or (ATP5PD and ATP5MG and NSF and ATP5PB and ATP5MC1 and ATP5ME and ATP5PF and ATP5MF) or (ATP5PD and ATP5MG and NSF and ATP5PB and ATP5MC2 and ATP5ME and ATP5PF and ATP5MF) or (ATP5PD and ATP5MG and NSF and ATP5PB and ATP5MC1 and ATP5ME and ATP5PF and ATP5MF) or (ATP5PD and ATP5MG and NSF and ATP5PB and ATP5MC3 and ATP5ME and ATP5PF and ATP5MF) or (ATP5PD and ATP5MG and NSF and ATP5PB and ATP5MC3 and ATP5ME and ATP5PF and ATP5MF) or (ATP5PD and ATP5MG and NSF and ATP5PB and ATP5MC3 and ATP5ME and ATP5PF and ATP5MF) or (ATP5PD and ATP5MG and NSF and ATP5PB and ATP5MC1 and ATP5ME and ATP5PF and ATP5MF) or (ATP5PD and ATP5MG and NSF and ATP5PB and ATP5MC1 and ATP5ME and ATP5PF and ATP5MF) or (ATP5PD and ATP5MG and NSF and ATP5PB and ATP5MC3 and ATP5ME and ATP5PF and ATP5MF) or (ATP5PD and ATP5MG and NSF and ATP5PB and ATP5MC2 and ATP5ME and ATP5PF and ATP5MF) or (ATP5PD and ATP5MG and NSF and ATP5PB and ATP5MC3 and ATP5ME and ATP5PF and ATP5MF) or (ATP5PD and ATP5MG and NSF and ATP5PB and ATP5MC2 and ATP5ME and ATP5PF and ATP5MF) or (ATP5PD and ATP5MG and NSF and ATP5PB and ATP5MC1 and ATP5ME and ATP5PF and ATP5MF) or (ATP5PD and ATP5MG and NSF and ATP5PB and ATP5MC2 and ATP5ME and ATP5PF and ATP5MF) or (ATP5PD and ATP5MG and NSF and ATP5PB and ATP5MC2 and ATP5ME and ATP5PF and ATP5MF) or (ATP5PD and ATP5MG and NSF and ATP5PB and ATP5MC3 and ATP5ME and ATP5PF and ATP5MF) or (ATP5PD and ATP5MG and NSF and ATP5PB and ATP5MC3 and ATP5ME and ATP5PF and ATP5MF) or (ATP5PD and ATP5MG and NSF and ATP5PB and ATP5MC3 and ATP5ME and ATP5PF and ATP5MF) or (ATP5PD and ATP5MG and NSF and ATP5PB and ATP5MC3 and ATP5ME and ATP5PF and ATP5MF) or (ATP5PD and ATP5MG and NSF and ATP5PB and ATP5MC2 and ATP5ME and ATP5PF and ATP5MF) or (ATP5PD and ATP5MG and NSF and ATP5PB and ATP5MC3 and ATP5ME and ATP5PF and ATP5MF) or (ATP5PD and ATP5MG and NSF and ATP5PB and ATP5MC3 and ATP5ME and ATP5PF and ATP5MF) or (ATP5PD and ATP5MG and NSF and ATP5PB and ATP5MC2 and ATP5ME and ATP5PF and ATP5MF) or (ATP5PD and ATP5MG and NSF and ATP5PB and ATP5MC3 and ATP5ME and ATP5PF and ATP5MF) or (ATP5PD and ATP5MG and NSF and ATP5PB and ATP5MC2 and ATP5ME and ATP5PF and ATP5MF) or (ATP5PD and ATP5MG and NSF and ATP5PB and ATP5MC3 and ATP5ME and ATP5PF and ATP5MF) or (ATP5PD and ATP5MG and NSF and ATP5PB and ATP5MC3 and ATP5ME and ATP5PF and ATP5MF) or (ATP5PD and ATP5MG and NSF and ATP5PB and ATP5MC2 and ATP5ME and ATP5PF and ATP5MF) or (ATP5PD and ATP5MG and NSF and ATP5PB and ATP5MC2 and ATP5ME and ATP5PF and ATP5MF) or (ATP5PD and ATP5MG and NSF and ATP5PB and ATP5MC1 and ATP5ME and ATP5PF and ATP5MF) or (ATP5PD and ATP5MG and NSF and ATP5PB and ATP5MC3 and ATP5ME and ATP5PF and ATP5MF) or (ATP5PD and ATP5MG and NSF and ATP5PB and ATP5MC3 and ATP5ME and ATP5PF and ATP5MF) or (ATP5PD and ATP5MG and NSF and ATP5PB and ATP5MC2 and ATP5ME and ATP5PF and ATP5MF) or (ATP5PD and ATP5MG and NSF and ATP5PB and ATP5MC3 and ATP5ME and ATP5PF and ATP5MF) or (ATP5PD and ATP5MG and NSF and ATP5PB and ATP5MC3 and ATP5ME and ATP5PF and ATP5MF) or (ATP5PD and ATP5MG and NSF and ATP5PB and ATP5MC1 and ATP5ME and ATP5PF and ATP5MF) or (ATP5PD and ATP5MG and NSF and ATP5PB and ATP5MC2 and ATP5ME and ATP5PF and ATP5MF) or (ATP5PD and ATP5MG and NSF and ATP5PB and ATP5MC1 and ATP5ME and ATP5PF and ATP5MF) or (ATP5PD and ATP5MG and NSF and ATP5PB and ATP5MC3 and ATP5ME and ATP5PF and ATP5MF) or (ATP5PD and ATP5MG and NSF and ATP5PB and ATP5MC3 and ATP5ME and ATP5PF and ATP5MF) or (ATP5PD and ATP5MG and NSF and ATP5PB and ATP5MC2 and ATP5ME and ATP5PF and ATP5MF) or (ATP5PD and ATP5MG and NSF and ATP5PB and ATP5MC2 and ATP5ME and ATP5PF and ATP5MF) or (ATP5PD and ATP5MG and NSF and ATP5PB and ATP5MC1 and ATP5ME and ATP5PF and ATP5MF) or (ATP5PD and ATP5MG and NSF and ATP5PB and ATP5MC3 and ATP5ME and ATP5PF and ATP5MF) or (ATP5PD and ATP5MG and NSF and ATP5PB and ATP5MC1 and ATP5ME and ATP5PF and ATP5MF) or (ATP5PD and ATP5MG and NSF and ATP5PB and ATP5MC2 and ATP5ME and ATP5PF and ATP5MF) or (ATP5PD and ATP5MG and NSF and ATP5PB and ATP5MC2 and ATP5ME and ATP5PF and ATP5MF) or (ATP5PD and ATP5MG and NSF and ATP5PB and ATP5MC2 and ATP5ME and ATP5PF and ATP5MF) or (ATP5PD and ATP5MG and NSF and ATP5PB and ATP5MC2 and ATP5ME and ATP5PF and ATP5MF) or (ATP5PD and ATP5MG and NSF and ATP5PB and ATP5MC2 and ATP5ME and ATP5PF and ATP5MF) or (ATP5PD and ATP5MG and NSF and ATP5PB and ATP5MC1 and ATP5ME and ATP5PF and ATP5MF) or (ATP5PD and ATP5MG and NSF and ATP5PB and ATP5MC3 and ATP5ME and ATP5PF and ATP5MF) or (ATP5PD and ATP5MG and NSF and ATP5PB and ATP5MC1 and ATP5ME and ATP5PF and ATP5MF) or (ATP5PD and ATP5MG and NSF and ATP5PB and ATP5MC3 and ATP5ME and ATP5PF and ATP5MF) or (ATP5PD and ATP5MG and NSF and ATP5PB and ATP5MC1 and ATP5ME and ATP5PF and ATP5MF) or (ATP5PD and ATP5MG and NSF and ATP5PB and ATP5MC2 and ATP5ME and ATP5PF and ATP5MF) or (ATP5PD and ATP5MG and NSF and ATP5PB and ATP5MC3 and ATP5ME and ATP5PF and ATP5MF) or (ATP5PD and ATP5MG and NSF and ATP5PB and ATP5MC1 and ATP5ME and ATP5PF and ATP5MF) or (ATP5PD and ATP5MG and NSF and ATP5PB and ATP5MC1 and ATP5ME and ATP5PF and ATP5MF) or (ATP5PD and ATP5MG and NSF and ATP5PB and ATP5MC1 and ATP5ME and ATP5PF and ATP5MF) or (ATP5PD and ATP5MG and NSF and ATP5PB and ATP5MC1 and ATP5ME and ATP5PF and ATP5MF) or (ATP5PD and ATP5MG and NSF and ATP5PB and ATP5MC3 and ATP5ME and ATP5PF and ATP5MF) or (ATP5PD and ATP5MG and NSF and ATP5PB and ATP5MC2 and ATP5ME and ATP5PF and ATP5MF) or (ATP5PD and ATP5MG and NSF and ATP5PB and ATP5MC2 and ATP5ME and ATP5PF and ATP5MF) or (ATP5PD and ATP5MG and NSF and ATP5PB and ATP5MC2 and ATP5ME and ATP5PF and ATP5MF) or (ATP5PD and ATP5MG and NSF and ATP5PB and ATP5MC3 and ATP5ME and ATP5PF and ATP5MF) or (ATP5PD and ATP5MG and NSF and ATP5PB and ATP5MC3 and ATP5ME and ATP5PF and ATP5MF) or (ATP5PD and ATP5MG and NSF and ATP5PB and ATP5MC2 and ATP5ME and ATP5PF and ATP5MF) or (ATP5PD and ATP5MG and NSF and ATP5PB and ATP5MC1 and ATP5ME and ATP5PF and ATP5MF) or (ATP5PD and ATP5MG and NSF and ATP5PB and ATP5MC3 and ATP5ME and ATP5PF and ATP5MF) or (ATP5PD and ATP5MG and NSF and ATP5PB and ATP5MC3 and ATP5ME and ATP5PF and ATP5MF) or (ATP5PD and ATP5MG and NSF and ATP5PB and ATP5MC1 and ATP5ME and ATP5PF and ATP5MF) or (ATP5PD and ATP5MG and NSF and ATP5PB and ATP5MC1 and ATP5ME and ATP5PF and ATP5MF) or (ATP5PD and ATP5MG and NSF and ATP5PB and ATP5MC2 and ATP5ME and ATP5PF and ATP5MF) or (ATP5PD and ATP5MG and NSF and ATP5PB and ATP5MC1 and ATP5ME and ATP5PF and ATP5MF) or (ATP5PD and ATP5MG and NSF and ATP5PB and ATP5MC1 and ATP5ME and ATP5PF and ATP5MF) or (ATP5PD and ATP5MG and NSF and ATP5PB and ATP5MC3 and ATP5ME and ATP5PF and ATP5MF) or (ATP5PD and ATP5MG and NSF and ATP5PB and ATP5MC1 and ATP5ME and ATP5PF and ATP5MF) or (ATP5PD and ATP5MG and NSF and ATP5PB and ATP5MC3 and ATP5ME and ATP5PF and ATP5MF) or (ATP5PD and ATP5MG and NSF and ATP5PB and ATP5MC3 and ATP5ME and ATP5PF and ATP5MF) or (ATP5PD and ATP5MG and NSF and ATP5PB and ATP5MC1 and ATP5ME and ATP5PF and ATP5MF) or (ATP5PD and ATP5MG and NSF and ATP5PB and ATP5MC3 and ATP5ME and ATP5PF and ATP5MF) or (ATP5PD and ATP5MG and NSF and ATP5PB and ATP5MC3 and ATP5ME and ATP5PF and ATP5MF) or (ATP5PD and ATP5MG and NSF and ATP5PB and ATP5MC2 and ATP5ME and ATP5PF and ATP5MF) or (ATP5PD and ATP5MG and NSF and ATP5PB and ATP5MC3 and ATP5ME and ATP5PF and ATP5MF) or (ATP5PD and ATP5MG and NSF and ATP5PB and ATP5MC1 and ATP5ME and ATP5PF and ATP5MF) or (ATP5PD and ATP5MG and NSF and ATP5PB and ATP5MC3 and ATP5ME and ATP5PF and ATP5MF) or (ATP5PD and ATP5MG and NSF and ATP5PB and ATP5MC2 and ATP5ME and ATP5PF and ATP5MF) or (ATP5PD and ATP5MG and NSF and ATP5PB and ATP5MC1 and ATP5ME and ATP5PF and ATP5MF) or (ATP5PD and ATP5MG and NSF and ATP5PB and ATP5MC3 and ATP5ME and ATP5PF and ATP5MF) or (ATP5PD and ATP5MG and NSF and ATP5PB and ATP5MC1 and ATP5ME and ATP5PF and ATP5MF) or (ATP5PD and ATP5MG and NSF and ATP5PB and ATP5MC2 and ATP5ME and ATP5PF and ATP5MF) or (ATP5PD and ATP5MG and NSF and ATP5PB and ATP5MC2 and ATP5ME and ATP5PF and ATP5MF) or (ATP5PD and ATP5MG and NSF and ATP5PB and ATP5MC2 and ATP5ME and ATP5PF and ATP5MF) or (ATP5PD and ATP5MG and NSF and ATP5PB and ATP5MC1 and ATP5ME and ATP5PF and ATP5MF) or (ATP5PD and ATP5MG and NSF and ATP5PB and ATP5MC2 and ATP5ME and ATP5PF and ATP5MF) or (ATP5PD and ATP5MG and NSF and ATP5PB and ATP5MC1 and ATP5ME and ATP5PF and ATP5MF) or (ATP5PD and ATP5MG and NSF and ATP5PB and ATP5MC3 and ATP5ME and ATP5PF and ATP5MF) or (ATP5PD and ATP5MG and NSF and ATP5PB and ATP5MC1 and ATP5ME and ATP5PF and ATP5MF) or (ATP5PD and ATP5MG and NSF and ATP5PB and ATP5MC2 and ATP5ME and ATP5PF and ATP5MF) or (ATP5PD and ATP5MG and NSF and ATP5PB and ATP5MC1 and ATP5ME and ATP5PF and ATP5MF) or (ATP5PD and ATP5MG and NSF and ATP5PB and ATP5MC1 and ATP5ME and ATP5PF and ATP5MF) or (ATP5PD and ATP5MG and NSF and ATP5PB and ATP5MC3 and ATP5ME and ATP5PF and ATP5MF) or (ATP5PD and ATP5MG and NSF and ATP5PB and ATP5MC3 and ATP5ME and ATP5PF and ATP5MF) or (ATP5PD and ATP5MG and NSF and ATP5PB and ATP5MC1 and ATP5ME and ATP5PF and ATP5MF) or (ATP5PD and ATP5MG and NSF and ATP5PB and ATP5MC1 and ATP5ME and ATP5PF and ATP5MF) or (ATP5PD and ATP5MG and NSF and ATP5PB and ATP5MC1 and ATP5ME and ATP5PF and ATP5MF) or (ATP5PD and ATP5MG and NSF and ATP5PB and ATP5MC3 and ATP5ME and ATP5PF and ATP5MF) or (ATP5PD and ATP5MG and NSF and ATP5PB and ATP5MC3 and ATP5ME and ATP5PF and ATP5MF) or (ATP5PD and ATP5MG and NSF and ATP5PB and ATP5MC3 and ATP5ME and ATP5PF and ATP5MF) or (ATP5PD and ATP5MG and NSF and ATP5PB and ATP5MC1 and ATP5ME and ATP5PF and ATP5MF) or (ATP5PD and ATP5MG and NSF and ATP5PB and ATP5MC1 and ATP5ME and ATP5PF and ATP5MF) or (ATP5PD and ATP5MG and NSF and ATP5PB and ATP5MC2 and ATP5ME and ATP5PF and ATP5MF) or (ATP5PD and ATP5MG and NSF and ATP5PB and ATP5MC2 and ATP5ME and ATP5PF and ATP5MF) or (ATP5PD and ATP5MG and NSF and ATP5PB and ATP5MC3 and ATP5ME and ATP5PF and ATP5MF) or (ATP5PD and ATP5MG and NSF and ATP5PB and ATP5MC2 and ATP5ME and ATP5PF and ATP5MF) or (ATP5PD and ATP5MG and NSF and ATP5PB and ATP5MC1 and ATP5ME and ATP5PF and ATP5MF) or (ATP5PD and ATP5MG and NSF and ATP5PB and ATP5MC3 and ATP5ME and ATP5PF and ATP5MF) or (ATP5PD and ATP5MG and NSF and ATP5PB and ATP5MC3 and ATP5ME and ATP5PF and ATP5MF) or (ATP5PD and ATP5MG and NSF and ATP5PB and ATP5MC2 and ATP5ME and ATP5PF and ATP5MF) or (ATP5PD and ATP5MG and NSF and ATP5PB and ATP5MC2 and ATP5ME and ATP5PF and ATP5MF) or (ATP5PD and ATP5MG and NSF and ATP5PB and ATP5MC2 and ATP5ME and ATP5PF and ATP5MF) or (ATP5PD and ATP5MG and NSF and ATP5PB and ATP5MC3 and ATP5ME and ATP5PF and ATP5MF) or (ATP5PD and ATP5MG and NSF and ATP5PB and ATP5MC3 and ATP5ME and ATP5PF and ATP5MF) or (ATP5PD and ATP5MG and NSF and ATP5PB and ATP5MC2 and ATP5ME and ATP5PF and ATP5MF) or (ATP5PD and ATP5MG and NSF and ATP5PB and ATP5MC1 and ATP5ME and ATP5PF and ATP5MF) or (ATP5PD and ATP5MG and NSF and ATP5PB and ATP5MC3 and ATP5ME and ATP5PF and ATP5MF) or (ATP5PD and ATP5MG and NSF and ATP5PB and ATP5MC2 and ATP5ME and ATP5PF and ATP5MF) or (ATP5PD and ATP5MG and NSF and ATP5PB and ATP5MC3 and ATP5ME and ATP5PF and ATP5MF) or (ATP5PD and ATP5MG and NSF and ATP5PB and ATP5MC2 and ATP5ME and ATP5PF and ATP5MF) or (ATP5PD and ATP5MG and NSF and ATP5PB and ATP5MC2 and ATP5ME and ATP5PF and ATP5MF) or (ATP5PD and ATP5MG and NSF and ATP5PB and ATP5MC2 and ATP5ME and ATP5PF and ATP5MF) or (ATP5PD and ATP5MG and NSF and ATP5PB and ATP5MC2 and ATP5ME and ATP5PF and ATP5MF) or (ATP5PD and ATP5MG and NSF and ATP5PB and ATP5MC1 and ATP5ME and ATP5PF and ATP5MF) or (ATP5PD and ATP5MG and NSF and ATP5PB and ATP5MC2 and ATP5ME and ATP5PF and ATP5MF) or (ATP5PD and ATP5MG and NSF and ATP5PB and ATP5MC3 and ATP5ME and ATP5PF and ATP5MF) or (ATP5PD and ATP5MG and NSF and ATP5PB and ATP5MC1 and ATP5ME and ATP5PF and ATP5MF) or (ATP5PD and ATP5MG and NSF and ATP5PB and ATP5MC2 and ATP5ME and ATP5PF and ATP5MF) or (ATP5PD and ATP5MG and NSF and ATP5PB and ATP5MC3 and ATP5ME and ATP5PF and ATP5MF) or (ATP5PD and ATP5MG and NSF and ATP5PB and ATP5MC3 and ATP5ME and ATP5PF and ATP5MF) or (ATP5PD and ATP5MG and NSF and ATP5PB and ATP5MC2 and ATP5ME and ATP5PF and ATP5MF) or (ATP5PD and ATP5MG and NSF and ATP5PB and ATP5MC2 and ATP5ME and ATP5PF and ATP5MF) or (ATP5PD and ATP5MG and NSF and ATP5PB and ATP5MC2 and ATP5ME and ATP5PF and ATP5MF) or (ATP5PD and ATP5MG and NSF and ATP5PB and ATP5MC3 and ATP5ME and ATP5PF and ATP5MF) or (ATP5PD and ATP5MG and NSF and ATP5PB and ATP5MC3 and ATP5ME and ATP5PF and ATP5MF) or (ATP5PD and ATP5MG and NSF and ATP5PB and ATP5MC2 and ATP5ME and ATP5PF and ATP5MF) or (ATP5PD and ATP5MG and NSF and ATP5PB and ATP5MC2 and ATP5ME and ATP5PF and ATP5MF) or (ATP5PD and ATP5MG and NSF and ATP5PB and ATP5MC3 and ATP5ME and ATP5PF and ATP5MF) or (ATP5PD and ATP5MG and NSF and ATP5PB and ATP5MC2 and ATP5ME and ATP5PF and ATP5MF) or (ATP5PD and ATP5MG and NSF and ATP5PB and ATP5MC1 and ATP5ME and ATP5PF and ATP5MF) or (ATP5PD and ATP5MG and NSF and ATP5PB and ATP5MC2 and ATP5ME and ATP5PF and ATP5MF) or (ATP5PD and ATP5MG and NSF and ATP5PB and ATP5MC3 and ATP5ME and ATP5PF and ATP5MF) or (ATP5PD and ATP5MG and NSF and ATP5PB and ATP5MC3 and ATP5ME and ATP5PF and ATP5MF) or (ATP5PD and ATP5MG and NSF and ATP5PB and ATP5MC3 and ATP5ME and ATP5PF and ATP5MF) or (ATP5PD and ATP5MG and NSF and ATP5PB and ATP5MC3 and ATP5ME and ATP5PF and ATP5MF) or (ATP5PD and ATP5MG and NSF and ATP5PB and ATP5MC2 and ATP5ME and ATP5PF and ATP5MF) or (ATP5PD and ATP5MG and NSF and ATP5PB and ATP5MC3 and ATP5ME and ATP5PF and ATP5MF) or (ATP5PD and ATP5MG and NSF and ATP5PB and ATP5MC2 and ATP5ME and ATP5PF and ATP5MF) or (ATP5PD and ATP5MG and NSF and ATP5PB and ATP5MC3 and ATP5ME and ATP5PF and ATP5MF) or (ATP5PD and ATP5MG and NSF and ATP5PB and ATP5MC2 and ATP5ME and ATP5PF and ATP5MF) or (ATP5PD and ATP5MG and NSF and ATP5PB and ATP5MC2 and ATP5ME and ATP5PF and ATP5MF) or (ATP5PD and ATP5MG and NSF and ATP5PB and ATP5MC3 and ATP5ME and ATP5PF and ATP5MF) or (ATP5PD and ATP5MG and NSF and ATP5PB and ATP5MC1 and ATP5ME and ATP5PF and ATP5MF) or (ATP5PD and ATP5MG and NSF and ATP5PB and ATP5MC3 and ATP5ME and ATP5PF and ATP5MF) or (ATP5PD and ATP5MG and NSF and ATP5PB and ATP5MC1 and ATP5ME and ATP5PF and ATP5MF) or (ATP5PD and ATP5MG and NSF and ATP5PB and ATP5MC1 and ATP5ME and ATP5PF and ATP5MF) or (ATP5PD and ATP5MG and NSF and ATP5PB and ATP5MC1 and ATP5ME and ATP5PF and ATP5MF) or (ATP5PD and ATP5MG and NSF and ATP5PB and ATP5MC2 and ATP5ME and ATP5PF and ATP5MF) or (ATP5PD and ATP5MG and NSF and ATP5PB and ATP5MC3 and ATP5ME and ATP5PF and ATP5MF) or (ATP5PD and ATP5MG and NSF and ATP5PB and ATP5MC1 and ATP5ME and ATP5PF and ATP5MF) or (ATP5PD and ATP5MG and NSF and ATP5PB and ATP5MC1 and ATP5ME and ATP5PF and ATP5MF) or (ATP5PD and ATP5MG and NSF and ATP5PB and ATP5MC3 and ATP5ME and ATP5PF and ATP5MF) or (ATP5PD and ATP5MG and NSF and ATP5PB and ATP5MC2 and ATP5ME and ATP5PF and ATP5MF) or (ATP5PD and ATP5MG and NSF and ATP5PB and ATP5MC3 and ATP5ME and ATP5PF and ATP5MF) or (ATP5PD and ATP5MG and NSF and ATP5PB and ATP5MC2 and ATP5ME and ATP5PF and ATP5MF) or (ATP5PD and ATP5MG and NSF and ATP5PB and ATP5MC3 and ATP5ME and ATP5PF and ATP5MF) or (ATP5PD and ATP5MG and NSF and ATP5PB and ATP5MC2 and ATP5ME and ATP5PF and ATP5MF) or (ATP5PD and ATP5MG and NSF and ATP5PB and ATP5MC3 and ATP5ME and ATP5PF and ATP5MF) or (ATP5PD and ATP5MG and NSF and ATP5PB and ATP5MC3 and ATP5ME and ATP5PF and ATP5MF) or (ATP5PD and ATP5MG and NSF and ATP5PB and ATP5MC2 and ATP5ME and ATP5PF and ATP5MF) or (ATP5PD and ATP5MG and NSF and ATP5PB and ATP5MC1 and ATP5ME and ATP5PF and ATP5MF) or (ATP5PD and ATP5MG and NSF and ATP5PB and ATP5MC1 and ATP5ME and ATP5PF and ATP5MF) or (ATP5PD and ATP5MG and NSF and ATP5PB and ATP5MC3 and ATP5ME and ATP5PF and ATP5MF) or (ATP5PD and ATP5MG and NSF and ATP5PB and ATP5MC2 and ATP5ME and ATP5PF and ATP5MF) or (ATP5PD and ATP5MG and NSF and ATP5PB and